1515746.3 (emmamglass/ProbioticsAndWomensHealth): Methane metabolism
Organism: Shewanella mangrovi
11 reactions and 17 genes.
The model file names no subsystems; reactions are grouped by the subsystem or pathway that their identifiers have in BiGG, VMH, KEGG or MetaCyc, so a group may be only a fragment of its pathway.
Identifiers like skh:STH12_02632 are KEGG genes, often of other species, which seem to stand in for this genome's matching genes.

1. Fructose-Bisphosphate Aldolase, Putative, EC 4.1.2.13
   Glyceraldehyde3-phosphate + Glycerone-phosphate <=> D-fructose-1,6-bisphosphate  (cytosol)
   Genes: skh:STH12_02632

2. Fructose-1,6-Bisphosphatase, Putative / D-Fructose-1,6-Bisphosphate 1-Phosphohydrolase, Putative / Fbpase, Putative, EC 3.1.3.11
   H2O + D-fructose-1,6-bisphosphate <=> Phosphate + D-fructose-6-phosphate  (cytosol)
   Genes: spol:FH971_02545

3. carbon-monoxide,water:ferredoxin oxidoreductase, EC 1.2.7.4
   CO2 + 3 H+ + Reducedferredoxin <=> CO + H2O + Oxidizedferredoxin  (cytosol)
   Genes: mmd:GYY_08350 or tjr:TherJR_2960 or tfr:BR63_06570

4. rxn07849, EC 1.2.99.5
   Formylmethanofuran + H2O <=> Methanofuran + Formate  (cytosol)
   Genes: afg:AFULGI_00004370

5. Formate dehydrogenase (NADP+), EC 1.17.1.10, 1.2.1.43
   Formate + NADP => NADPH + CO2  (cytosol)
   Genes: daf:Desaf_1699 or dbr:Deba_1743 or chy:CHY_0733

6. S-FORMYLGLUTATHIONE-HYDROLASE-RXN, EC 3.1.2.12
   H2O + S-Formylglutathione <=> GSH + Formate + H+  (cytosol)
   Genes: salg:BS332_19570

7. Methylamine:L-glutamate N-methyltransferase, EC 2.1.1.21
   Methanamine + L-Glutamate <=> N-Methyl-L-glutamate + NH3  (cytosol)
   Genes: gah:GAH_01669

8. 5,10-methylenetetrahydromethanopterin:glycine hydroxymethyltransferase, EC 2.1.2.-, 2.1.2.1
   H4MPT + L-Serine <=> 5,10-Methylenetetrahydromethanopterin + H2O + Glycine  (cytosol)
   Genes: salg:BS332_13835 or aji:C0Z10_10315

9. L-glutamate:coenzyme gamma-F420-2 (ADP-forming), EC 6.3.2.32
   Coenzyme F420 + ATP + L-Glutamate => 5-O-({[(2S)-1-{[(1S)-1-carboxylato-4-{[(1S)-1-carboxylato-4-{[(1S)-1,3-dicarboxylatopropyl]amino}-4-oxobutyl]amino}-4-oxobutyl]amino}-1-oxopropan-2-yl]oxy}phosphinato)-1-deoxy-1-(8-hydroxy-2,4-dioxo-2H-pyrimido[4,5-b]quinolin-3-id-10(4H)-yl)-D-ribitol + ADP + Phosphate + H+  (cytosol)
   Genes: cman:A9D14_02485

10. RXN-2962, EC 1.-.-.-, 1.1.1.284
   S-(Hydroxymethyl)glutathione + NAD <=> S-Formylglutathione + NADH + H+  (cytosol)
   Genes: salg:BS332_19575

11. Hydrogen:Coenzyme F420 Oxidoreductase, EC 1.12.98.1
   H+ + Coenzyme F420 + H2 <=> Reduced coenzyme F420  (cytosol)
   Genes: mfs:MFS40622_0493 or dwd:DSCW_39770

Genes: skh:STH12_02632, daf:Desaf_1699, dbr:Deba_1743, chy:CHY_0733, mmd:GYY_08350, tjr:TherJR_2960, tfr:BR63_06570, afg:AFULGI_00004370, gah:GAH_01669, salg:BS332_13835, aji:C0Z10_10315, cman:A9D14_02485, salg:BS332_19575, salg:BS332_19570, mfs:MFS40622_0493, dwd:DSCW_39770, spol:FH971_02545